Path2Models BMID000000142736: Inositol phosphate metabolism
Organism: Mycoplasma hyorhinis (strain MCLD)
1 reaction and 1 gene.
The model assigns no subsystems; reactions are grouped by the KEGG pathway of their KEGG reaction, so a group may be only a fragment of its pathway. Arrows are two-way because the pipeline did not curate directions.

- glycerone phosphate <=> D-glyceraldehyde 3-phosphate in the intracellular. D-glyceraldehyde-3-phosphate aldose-ketose-isomerase (EC 5.3.1.1), encoded by SRH_01225.